One subsystem of . (ModelSEED/MicrobiomeNotebooks), a genome-scale metabolic model of Bacteroides caccae ATCC 43185: 15 reactions and 16 genes.
The model file names no subsystems; reactions are grouped by the subsystem or pathway that their identifiers have in BiGG, VMH, KEGG or MetaCyc, so a group may be only a fragment of its pathway.

reaction | equation | compartment | EC | gene rule | PMID
ATP:D-mannose 6-phosphotransferase | ATP + D-Mannose => ADP + H+ + D-mannose-6-phosphate | cytosol | 2.7.1.1, 2.7.1.7 | BGJBIG_17420 | -
D-Mannose 6-phosphate 1,6-phosphomutase | D-mannose-6-phosphate <=> D-Mannose1-phosphate | cytosol | 5.4.2.8 | BGJBIG_06540 | -
GTP:alpha-D-mannose-1-phosphate guanylyltransferase | GTP + D-Mannose1-phosphate => PPi + GDP-mannose | cytosol | 2.7.7.13 | BGJBIG_02205 or BGJBIG_11910 or BGJBIG_18680 | -
GDP-mannose 4,6-hydro-lyase (GDP-4-dehydro-6-deoxy-D-mannose-forming) | GDP-mannose => H2O + GDP-4-dehydro-D-rhamnose | cytosol | 4.2.1.47 | BGJBIG_11410 or BGJBIG_18605 | -
GDP-L-fucose:NADP+ 4-oxidoreductase (3,5-epimerizing) | NADP + GDP-L-fucose <=> NADPH + H+ + GDP-4-dehydro-D-rhamnose | cytosol | 1.1.1.271 | BGJBIG_11405 or BGJBIG_18600 | -
GDP:D-mannose-1-phosphate guanylyltransferase | GDP + D-Mannose1-phosphate => Phosphate + GDP-mannose | cytosol | 2.7.7.22 | BGJBIG_02205 or BGJBIG_11910 or BGJBIG_18680 | -
D-Fructose 1-phosphate D-glyceraldehyde-3-phosphate-lyase | D-fructose-1-phosphate <=> Glycerone-phosphate + D-Glyceraldehyde | cytosol | 4.1.2.13 | BGJBIG_16850 | -
L-Fuculose-1-phosphate lactaldehyde-lyase | L-Fuculose1-phosphate <=> Glycerone-phosphate + L-Lactaldehyde | cytosol | 4.1.2.17 | BGJBIG_09875 | -
L-Rhamnulose-1-phosphate lactaldehyde-lyase | L-Rhamnulose 1-phosphate <=> Glycerone-phosphate + L-Lactaldehyde | cytosol | 4.1.2.19 | BGJBIG_05790 | -
L-fucose aldose-ketose-isomerase | L-Fucose <=> L-Fuculose | cytosol | 5.3.1.25, 5.3.1.3 | BGJBIG_09880 | -
ATP:L-fuculose 1-phosphotransferase | ATP + L-Fuculose => ADP + H+ + L-Fuculose1-phosphate | cytosol | 2.7.1.51 | BGJBIG_09870 | -
L-Rhamnose ketol-isomerase | L-Rhamnose <=> L-Rhamnulose | cytosol | 5.3.1.14 | BGJBIG_05780 | -
ATP:L-rhamnulose 1-phosphotransferase | ATP + L-Rhamnulose => ADP + H+ + L-Rhamnulose 1-phosphate | cytosol | 2.7.1.5 | BGJBIG_05775 or BGJBIG_09870 | -
L-Rhamnose ketol-isomerase | beta-L-Rhamnose <=> L-Rhamnulose | cytosol | 5.3.1.14 | BGJBIG_05780 | -
L-Rhamnose ketol-isomerase | alpha-L-Rhamnose <=> L-Rhamnulose | cytosol | 5.3.1.14 | BGJBIG_05780 | -

Genes: BGJBIG_11410, BGJBIG_18605, BGJBIG_09870, BGJBIG_02205, BGJBIG_11910, BGJBIG_18680, BGJBIG_09875, BGJBIG_17420, BGJBIG_05775, BGJBIG_16850, BGJBIG_11405, BGJBIG_18600, BGJBIG_09880, BGJBIG_05780, BGJBIG_05790, BGJBIG_06540

Subsystem: Fructose and mannose metabolism